SRR9206203.asm1 (Gibbons-Lab/2021_microbiome_course_data): Valine, leucine and isoleucine degradation
Organism: an organism or community that the file does not name
6 reactions and 6 genes.
The model file names no subsystems; reactions are grouped by the subsystem or pathway that their identifiers have in BiGG, VMH, KEGG or MetaCyc, so a group may be only a fragment of its pathway.

1. 2 Methylprop 2 enoyl CoA  2 Methylbut 2 enoyl CoA, EC 4.2.1.17
   Trans-2-Methylbut-2-enoyl-CoA + H2O -> (S)-3-Hydroxy-2-methylbutyryl-CoA  (cytosol)
   Genes: k141_431_22

2. 3 hydroxyacyl CoA dehydrogenase  2 Methylacetoacetyl CoA, EC 1.1.1.178, 1.1.1.35
   (S)-3-Hydroxy-2-methylbutyryl-CoA + NAD+ <-> 2-Methyl-3-acetoacetyl-CoA + H+ + NADH  (cytosol)
   Genes: k141_26_113

3. 2-Methylacetyl-CoA thiolase, EC 2.3.1.16, 2.3.1.9
   2-Methyl-3-acetoacetyl-CoA + CoA -> Acetyl-CoA + Propanoyl-CoA  (cytosol)

4. 2-oxoisovalerate dehydrogenase (acylating; 4-methyl-2-oxopentaoate), EC 1.2.1.25
   4-Methyl-2-oxopentanoate + CoA + NAD+ <-> CO2 + Isovaleryl-CoA + NADH  (cytosol)
   Genes: (k141_149_29 and k141_149_30) or (k141_149_29 and k141_373_31) or (k141_149_29 and k141_441_27) or (k141_149_29 and k141_149_30 and k141_373_31) or (k141_149_29 and k141_149_30 and k141_441_27)

5. 2-oxoisovalerate dehydrogenase (acylating; 3-methyl-2-oxobutanoate), EC 1.2.1.25
   3-Methyl-2-oxobutanoate + CoA + NAD+ -> CO2 + Isobutyryl-CoA + NADH  (cytosol)
   Genes: (k141_149_29 and k141_149_30) or (k141_149_29 and k141_373_31) or (k141_149_29 and k141_441_27) or (k141_149_29 and k141_149_30 and k141_373_31) or (k141_149_29 and k141_149_30 and k141_441_27)

6. 2-oxoisovalerate dehydrogenase (acylating; 3-methyl-2-oxopentanoate), EC 1.2.1.25
   (S)-3-Methyl-2-oxopentanoate + CoA + NAD+ -> 2-Methylbutanoyl-CoA + CO2 + NADH  (cytosol)
   Genes: (k141_149_29 and k141_149_30) or (k141_149_29 and k141_373_31) or (k141_149_29 and k141_441_27) or (k141_149_29 and k141_149_30 and k141_373_31) or (k141_149_29 and k141_149_30 and k141_441_27)